Reactions with no subsystem in Cellulomonas fimi ATCC 484 (part 1 of 2)
Subsystem of KBase model GCF_000212695.1, a genome-scale metabolic model of Cellulomonas fimi ATCC 484. It holds 202 reactions and 201 genes.

reaction | equation | compartment | EC | gene rule | PMID
FACOAL160(ISO) | ATP + CoA + fa6 -> PPi + AMP + fa6coa | cytosol | 6.2.1.3 | CELF_RS10990 and CELF_RS13290 and CELF_RS07250 and CELF_RS14930 | -
isohexadecanoyl-1-acylglycerol-3-phosphate O-acyltransferase | fa6coa + 1-isohexadecanoyl-sn-glycerol 3-phosphate -> CoA + H+ + 1,2-diisohexadecanoyl-sn-glycerol 3-phosphate | cytosol | 2.3.1.51 | CELF_RS09520 and CELF_RS12380 and CELF_RS10975 | -
isohexadecanoyl-phosphatidate cytidylyltransferase | CTP + 1,2-diisohexadecanoyl-sn-glycerol 3-phosphate <-> PPi + H+ + CDP-1,2-diisohexadecanoylglycerol | cytosol | 2.7.7.41 | CELF_RS07640 | -
isohexadecanoyl-CDPdiacylglycerol:sn-glycerol-3-phosphate 3-phosphatidyltransferase | Glycerol-3-phosphate + CDP-1,2-diisohexadecanoylglycerol <-> CMP + Diisohexadecanoylphosphatidylglycerophosphate | cytosol | 2.7.8.5 | CELF_RS09760 and CELF_RS07850 and CELF_RS10305 | -
14-methyl-pentadecanoyl-ACP:[acyl-carrier-protein] transferase | CoA + 2 H+ + 14-methyl-pentadecanoyl-ACP <-> fa6coa + ACP | cytosol | 2.3.1.0 | CELF_RS11445 | -
[Acyl-carrier-protein] acetyltransferase | CoA + Myristoyl-ACP <-> Myristoyl-CoA + ACP | cytosol | - | CELF_RS11445 | -
myristoyl-1-acylglycerol-3-phosphate O-acyltransferase | H+ + Myristoyl-CoA + 1-tetradecanoyl-sn-glycerol 3-phosphate -> CoA + 1,2-ditetradecanoyl-sn-glycerol 3-phosphate | cytosol | 2.3.1.51 | CELF_RS09520 and CELF_RS12380 and CELF_RS10975 | -
stearyl-ACP:[acyl-carrier-protein] transferase | CoA + H+ + Octodecanoyl-ACP <-> strcoa + ACP | cytosol | 2.3.1.3 | CELF_RS11445 | -
stearoyl-1-acylglycerol-3-phosphate O-acyltransferase | H+ + strcoa + 1-octadecanoyl-sn-glycerol 3-phosphate -> CoA + 1,2-dioctadecanoyl-sn-glycerol 3-phosphate | cytosol | 2.3.1.51 | CELF_RS09520 and CELF_RS12380 and CELF_RS10975 | -
13-methyl-tetra-decanoyl-ACP:[acyl-carrier-protein] transferase | CoA + 2 H+ + 13-methyl-tetra-decanoyl-ACP <-> fa3coa + ACP | cytosol | 2.3.1.0 | CELF_RS11445 | -
isopentadecanoyl-1-acylglycerol-3-phosphate O-acyltransferase | fa3coa + 1-isopentadecanoyl-sn-glycerol 3-phosphate -> CoA + H+ + 1,2-diisopentadecanoyl-sn-glycerol 3-phosphate | cytosol | 2.3.1.51 | CELF_RS09520 and CELF_RS12380 and CELF_RS10975 | -
isopentadecanoyl-phosphatidate cytidylyltransferase | CTP + 1,2-diisopentadecanoyl-sn-glycerol 3-phosphate <-> PPi + H+ + CDP-1,2-diisopentadecanoylglycerol | cytosol | 2.7.7.41 | CELF_RS07640 | -
isopentadecanoyl-CDPdiacylglycerol:sn-glycerol-3-phosphate 3-phosphatidyltransferase | Glycerol-3-phosphate + CDP-1,2-diisopentadecanoylglycerol <-> CMP + Diisopentadecanoylphosphatidylglycerophosphate | cytosol | 2.7.8.5 | CELF_RS09760 and CELF_RS07850 and CELF_RS10305 | -
2-methylbutanoyl-CoA:[acyl-carrier-protein] transferase | 2-Methylbutyryl-CoA + ACP <-> CoA + H+ + 2-methylbutyryl-ACP | cytosol | 2.3.1.0 | CELF_RS11445 | -
4-methyl-3-oxo-hexanoyl-ACP:malonyl-[acyl-carrier-protein] C-acyltransferase (decarboxylating) | Malonyl-acyl-carrierprotein- + 2-methylbutyryl-ACP -> CO2 + ACP + 4-methyl-3-oxo-hexanoyl-ACP | cytosol | 2.3.1.0 | CELF_RS11460 and CELF_RS11450 | -
2-methylpropionyl-CoA:[acyl-carrier-protein] transferase | Isobutyryl-CoA + ACP <-> CoA + H+ + isobutyryl-ACP | cytosol | 2.3.1.0 | CELF_RS11445 | -
2-methylpropionyl-ACP:malonyl-[acyl-carrier-protein] C-acyltransferase (decarboxylating) | Malonyl-acyl-carrierprotein- + isobutyryl-ACP -> CO2 + ACP + 4-methyl-3-oxo-pentanoyl-ACP | cytosol | 2.3.1.0 | CELF_RS11460 and CELF_RS11450 | -
14-methyl-hexa-decanoyl-ACP:[acyl-carrier-protein] transferase | CoA + 2 H+ + 14-methyl-hexa-decanoyl-ACP <-> fa12coa + ACP | cytosol | 2.3.1.0 | CELF_RS11445 | -
anteisoheptadecanoyl-1-acylglycerol-3-phosphate O-acyltransferase | fa12coa + 1-anteisoheptadecanoyl-sn-glycerol 3-phosphate -> CoA + H+ + 1,2-dianteisoheptadecanoyl-sn-glycerol 3-phosphate | cytosol | 2.3.1.51 | CELF_RS09520 and CELF_RS12380 and CELF_RS10975 | -
anteisoheptadecanoyl-phosphatidate cytidylyltransferase | CTP + 1,2-dianteisoheptadecanoyl-sn-glycerol 3-phosphate <-> PPi + H+ + CDP-1,2-dianteisoheptadecanoylglycerol | cytosol | 2.7.7.41 | CELF_RS07640 | -
anteisoheptadecanoyl-CDPdiacylglycerol:sn-glycerol-3-phosphate 3-phosphatidyltransferase | Glycerol-3-phosphate + CDP-1,2-dianteisoheptadecanoylglycerol <-> CMP + Dianteisoheptadecanoylphosphatidylglycerophosphate | cytosol | 2.7.8.5 | CELF_RS09760 and CELF_RS07850 and CELF_RS10305 | -
anteisoheptadecanoyl-Phosphatidylglycerophosphate phosphohydrolase | H2O + Dianteisoheptadecanoylphosphatidylglycerophosphate -> Phosphate + H+ + Dianteisoheptadecanoylphosphatidylglycerol | cytosol | 3.1.3.27 | - | -
anteisoheptadecanoyl-cardiolipin synthase | 2 Dianteisoheptadecanoylphosphatidylglycerol -> Glycerol + Anteisoheptadecanoylcardiolipin (B. subtilis) | cytosol | - | - | -
GramNegativeBiomass auto biomass | 35.5403 H2O + 40.1102 ATP + 0.00309647 NAD + 0.00309647 NADP + 0.00309647 CoA + 0.00309647 FAD + 0.00309647 Pyridoxal phosphate + 0.00309647 S-Adenosyl-L-methionine + 0.219088 L-Glutamate + 0.00309647 Heme + 0.00309647 Mn2+ + 0.50987 Glycine + 0.00309647 Zn2+ + 0.427934 L-Alanine + 0.135407 GTP + 0.285438 L-Lysine + 0.200831 L-Aspartate + 0.00309647 GSH + 0.00309647 Sulfate + 0.246697 L-Arginine + 0.0841036 CTP + 0.219088 L-Glutamine + 0.179456 L-Serine + 0.00309647 TPP + 0.00309647 Cu2+ + 0.127801 L-Methionine + 0.0908319 UTP + 0.00309647 Ca2+ + 0.0472019 L-Tryptophan + 0.154519 L-Phenylalanine + 0.120677 L-Tyrosine + 0.0761465 L-Cysteine + 0.00309647 Tetrahydrofolate + 0.00309647 Cl- + 0.375389 L-Leucine + 0.00810439 dATP + 0.00309647 Putrescine + 0.0792636 L-Histidine + 0.184355 L-Proline + 0.200831 L-Asparagine + 0.00309647 Co2+ + 0.352233 L-Valine + 0.211073 L-Threonine + 0.00309647 Calomide + 0.00309647 10-Formyltetrahydrofolate + 0.00309647 K+ + 0.00309647 Riboflavin + 0.0239288 dGTP + 0.00309647 Mg + 0.00309647 Spermidine + 0.241799 L-Isoleucine + 0.00309647 5-Methyltetrahydrofolate + 0.0239288 dCTP + 0.00810439 TTP + 0.00309647 Siroheme + 0.0250106 Bactoprenyl diphosphate + 0.00309647 Fe2+ + 0.00309647 fe3 + 0.00309647 ACP + 0.00309647 2-Demethylmenaquinone 8 + 0.0250106 core oligosaccharide lipid A + 0.00309647 Menaquinone 8 + 0.010648 phosphatidylethanolamine dioctadecanoyl + 0.010648 Phosphatidylglycerol dioctadecanoyl + 0.00309647 Ubiquinone-8 + 0.0250106 Peptidoglycan polymer (n subunits) + 0.010648 Diisoheptadecanoylphosphatidylethanolamine + 0.010648 Dianteisoheptadecanoylphosphatidylethanolamine + 0.010648 Diisoheptadecanoylphosphatidylglycerol + 0.010648 Dianteisoheptadecanoylphosphatidylglycerol + 0.010648 Stearoylcardiolipin (B. subtilis) + 0.010648 Isoheptadecanoylcardiolipin (B. subtilis) + 0.010648 Anteisoheptadecanoylcardiolipin (B. subtilis) + Protein biosynthesis + DNA replication + RNA transcription -> 40 ADP + 39.9969 Phosphate + 0.484584 PPi + 40 H+ + 0.00309647 Dimethylbenzimidazole + 0.00309647 Cobinamide + Biomass + 0.00309647 apo-ACP + 0.0250106 Peptidoglycan polymer (n-1 subunits) | cytosol | - | - | -
Teichoic acid (glucose substituted) export | Prenol-45n teichoic acid-glucose substituted + Peptidoglycan polymer (n-1 subunits) <-> H+ + Undecaprenylphosphate + glycerol teichoic acid (n=45), linked, glucose substituted | cytosol | 3.6.3.40 | CELF_RS12710 | -
Teichoic acid (unsubstituted) export | Prenol-45n teichoic acid + Peptidoglycan polymer (n-1 subunits) <-> H+ + Undecaprenylphosphate + glycerol teichoic acid (n=45), linked, unsubstituted | cytosol | 3.6.3.40 | CELF_RS12710 | -
Teichoic acid (D-alanine substituted) export | Prenol-45n teichoic acid-alanine substituted + Peptidoglycan polymer (n-1 subunits) <-> H+ + Undecaprenylphosphate + glycerol teichoic acid (n=45), linked, D-ala substituted | cytosol | 3.6.3.40 | CELF_RS12710 | -
Peptidoglycan subunit synthesis | Undecaprenyl-diphospho-N-acetylmuramoyl--N-acetylglucosamine-L-ala-D-glu-meso-2-6-diaminopimeloyl-D-ala-D-ala + Peptidoglycan polymer (n-1 subunits) <-> Bactoprenyl diphosphate + Peptidoglycan polymer (n subunits) | cytosol | - | CELF_RS19115 and CELF_RS17110 | -
anteisoheptadecanoyl-CDPdiacylglycerol-serine O-phosphatidyltransferase | L-Serine + CDP-1,2-dianteisoheptadecanoylglycerol -> CMP + 2 H+ + Dianteisoheptadecanoylphosphatidylserine | cytosol | 2.7.8.8 | - | -
anteisoheptadecanoyl-phosphatidylserine decarboxylase | 2 H+ + Dianteisoheptadecanoylphosphatidylserine -> CO2 + Dianteisoheptadecanoylphosphatidylethanolamine | cytosol | 4.1.1.65 | - | -
anteisoheptadecanoyl-glycerol-3-phosphate O-acyltransferase | Glycerol-3-phosphate + fa12coa -> CoA + 1-anteisoheptadecanoyl-sn-glycerol 3-phosphate | cytosol | 2.3.1.15 | - | -
12-methyl-tetra-decanoyl-ACP:[acyl-carrier-protein] transferase | CoA + 2 H+ + 12-methyl-tetra-decanoyl-ACP <-> fa4coa + ACP | cytosol | 2.3.1.0 | CELF_RS11445 | -
anteisopentadecanoyl-1-acylglycerol-3-phosphate O-acyltransferase | fa4coa + 1-anteisopentadecanoyl-sn-glycerol 3-phosphate -> CoA + H+ + 1,2-dianteisopentadecanoyl-sn-glycerol 3-phosphate | cytosol | 2.3.1.51 | CELF_RS09520 and CELF_RS12380 and CELF_RS10975 | -
anteisopentadecanoyl-phosphatidate cytidylyltransferase | CTP + 1,2-dianteisopentadecanoyl-sn-glycerol 3-phosphate <-> PPi + H+ + CDP-1,2-dianteisopentadecanoylglycerol | cytosol | 2.7.7.41 | CELF_RS07640 | -
anteisopentadecanoyl-CDPdiacylglycerol:sn-glycerol-3-phosphate 3-phosphatidyltransferase | Glycerol-3-phosphate + CDP-1,2-dianteisopentadecanoylglycerol <-> CMP + Dianteisopentadecanoylphosphatidylglycerophosphate | cytosol | 2.7.8.5 | CELF_RS09760 and CELF_RS07850 and CELF_RS10305 | -
12-methyl-tridecanoyl-ACP:[acyl-carrier-protein] transferase | CoA + 2 H+ + 12-methyl-tridecanoyl-ACP <-> fa1coa + ACP | cytosol | 2.3.1.0 | CELF_RS11445 | -
isotetradecanoyl-1-acylglycerol-3-phosphate O-acyltransferase | fa1coa + 1-isotetradecanoyl-sn-glycerol 3-phosphate -> CoA + H+ + 1,2-diisotetradecanoyl-sn-glycerol 3-phosphate | cytosol | 2.3.1.51 | CELF_RS09520 and CELF_RS12380 and CELF_RS10975 | -
isotetradecanoyl-phosphatidate cytidylyltransferase | CTP + 1,2-diisotetradecanoyl-sn-glycerol 3-phosphate <-> PPi + H+ + CDP-1,2-diisotetradecanoylglycerol | cytosol | 2.7.7.41 | CELF_RS07640 | -
isotetradecanoyl-CDPdiacylglycerol:sn-glycerol-3-phosphate 3-phosphatidyltransferase | Glycerol-3-phosphate + CDP-1,2-diisotetradecanoylglycerol <-> CMP + Diisotetradecanoylphosphatidylglycerophosphate | cytosol | 2.7.8.5 | CELF_RS09760 and CELF_RS07850 and CELF_RS10305 | -
15-methyl-hexa-decanoyl-ACP:[acyl-carrier-protein] transferase | CoA + 2 H+ + 15-methyl-hexa-decanoyl-ACP <-> fa11coa + ACP | cytosol | 2.3.1.0 | CELF_RS11445 | -
isoheptadecanoyl-1-acylglycerol-3-phosphate O-acyltransferase | fa11coa + 1-isoheptadecanoyl-sn-glycerol 3-phosphate -> CoA + H+ + 1,2-diisoheptadecanoyl-sn-glycerol 3-phosphate | cytosol | 2.3.1.51 | CELF_RS09520 and CELF_RS12380 and CELF_RS10975 | -
isoheptadecanoyl-phosphatidate cytidylyltransferase | CTP + 1,2-diisoheptadecanoyl-sn-glycerol 3-phosphate <-> PPi + H+ + CDP-1,2-diisoheptadecanoylglycerol | cytosol | 2.7.7.41 | CELF_RS07640 | -
isoheptadecanoyl-CDPdiacylglycerol:sn-glycerol-3-phosphate 3-phosphatidyltransferase | Glycerol-3-phosphate + CDP-1,2-diisoheptadecanoylglycerol <-> CMP + Diisoheptadecanoylphosphatidylglycerophosphate | cytosol | 2.7.8.5 | CELF_RS09760 and CELF_RS07850 and CELF_RS10305 | -
isoheptadecanoyl-Phosphatidylglycerophosphate phosphohydrolase | H2O + Diisoheptadecanoylphosphatidylglycerophosphate -> Phosphate + H+ + Diisoheptadecanoylphosphatidylglycerol | cytosol | 3.1.3.27 | - | -
isoheptadecanoyl-cardiolipin synthase | 2 Diisoheptadecanoylphosphatidylglycerol -> Glycerol + Isoheptadecanoylcardiolipin (B. subtilis) | cytosol | - | - | -
isoheptadecanoyl-CDPdiacylglycerol-serine O-phosphatidyltransferase | L-Serine + CDP-1,2-diisoheptadecanoylglycerol -> CMP + 2 H+ + Diisoheptadecanoylphosphatidylserine | cytosol | 2.7.8.8 | - | -
isoheptadecanoyl-phosphatidylserine decarboxylase | 2 H+ + Diisoheptadecanoylphosphatidylserine -> CO2 + Diisoheptadecanoylphosphatidylethanolamine | cytosol | 4.1.1.65 | - | -
isoheptadecanoyl-glycerol-3-phosphate O-acyltransferase | Glycerol-3-phosphate + fa11coa -> CoA + 1-isoheptadecanoyl-sn-glycerol 3-phosphate | cytosol | 2.3.1.15 | - | -
3-methylbutanoyl-CoA:[acyl-carrier-protein] transferase | Isovaleryl-CoA + ACP <-> CoA + H+ + isovaleryl-ACP | cytosol | 2.3.1.0 | CELF_RS11445 | -
3-methylbutanoyl-ACP:malonyl-[acyl-carrier-protein] C-acyltransferase (decarboxylating) | Malonyl-acyl-carrierprotein- + isovaleryl-ACP -> CO2 + ACP + 5-methyl-3-oxo-hexanoyl-ACP | cytosol | 2.3.1.0 | CELF_RS11460 and CELF_RS11450 | -
5-methyl-3-oxo-hexanoyl-ACP:NADP+ oxidoreductase | NADPH + H+ + 5-methyl-3-oxo-hexanoyl-ACP <-> NADP + 5-methyl-3-hydroxy-hexanoyl-ACP | cytosol | 1.1.1.0 | CELF_RS18410 and CELF_RS17820 and CELF_RS13345 and CELF_RS13330 and CELF_RS08645 and CELF_RS16130 and CELF_RS16665 and CELF_RS13250 | -
5-methyl-3-hydroxy-hexanoyl-ACP hydro-lyase | 5-methyl-3-hydroxy-hexanoyl-ACP -> H2O + 5-methyl-trans-hex-2-enoyl-ACP | cytosol | 4.2.1.0 | - | -
5-methyl-trans-hex-2-enoyl-ACP:NAD+ oxidoreductase (A-specific) | NADH + H+ + 5-methyl-trans-hex-2-enoyl-ACP -> NAD + 5-methyl-hexanoyl-ACP | cytosol | 1.3.1.0 | CELF_RS08650 | -
5-methyl-hexanoyl-ACP:malonyl-[acyl-carrier-protein] C-acyltransferase (decarboxylating) | Malonyl-acyl-carrierprotein- + 5-methyl-hexanoyl-ACP -> CO2 + ACP + 7-methyl-3-oxo-octanoyl-ACP | cytosol | 2.3.1.0 | CELF_RS11460 and CELF_RS11450 | -
7-methyl-3-oxo-octanoyl-ACP:NADP+ oxidoreductase | NADPH + H+ + 7-methyl-3-oxo-octanoyl-ACP <-> NADP + 7-methyl-3-hydroxy-octanoyl-ACP | cytosol | 1.1.1.0 | CELF_RS18410 and CELF_RS17820 and CELF_RS13345 and CELF_RS08645 and CELF_RS16665 and CELF_RS16130 and CELF_RS13330 and CELF_RS13250 | -
7-methyl-3-hydroxy-octanoyl-ACP hydro-lyase | 7-methyl-3-hydroxy-octanoyl-ACP -> H2O + 7-methyl-trans-oct-2-enoyl-ACP | cytosol | 4.2.1.0 | - | -
7-methyl-trans-oct-2-enoyl-ACP:NAD+ oxidoreductase (A-specific) | NADH + H+ + 7-methyl-trans-oct-2-enoyl-ACP -> NAD + 7-methyl-octanoyl-ACP | cytosol | 1.3.1.0 | CELF_RS08650 | -
7-methyl-octanoyl-ACP:malonyl-[acyl-carrier-protein] C-acyltransferase (decarboxylating) | Malonyl-acyl-carrierprotein- + 7-methyl-octanoyl-ACP -> CO2 + ACP + 9-methyl-3-oxo-decanoyl-ACP | cytosol | 2.3.1.0 | CELF_RS11460 and CELF_RS11450 | -
9-methyl-3-oxo-decanoyl-ACP:NADP+ oxidoreductase | NADPH + H+ + 9-methyl-3-oxo-decanoyl-ACP <-> NADP + 9-methyl-3-hydroxy-decanoyl-ACP | cytosol | 1.1.1.0 | CELF_RS18410 and CELF_RS17820 and CELF_RS13345 and CELF_RS13330 and CELF_RS08645 and CELF_RS16130 and CELF_RS16665 and CELF_RS13250 | -
9-methyl-3-hydroxy-decanoyl-ACP hydro-lyase | 9-methyl-3-hydroxy-decanoyl-ACP -> H2O + 9-methyl-trans-dec-2-enoyl-ACP | cytosol | 4.2.1.0 | - | -
9-methyl-trans-dec-2-enoyl-ACP:NAD+ oxidoreductase (A-specific) | NADH + H+ + 9-methyl-trans-dec-2-enoyl-ACP -> NAD + 9-methyl-decanoyl-ACP | cytosol | 1.3.1.0 | CELF_RS08650 | -
9-methyl-decanoyl-ACP:malonyl-[acyl-carrier-protein] C-acyltransferase (decarboxylating) | Malonyl-acyl-carrierprotein- + 9-methyl-decanoyl-ACP -> CO2 + ACP + 11-methyl-3-oxo-dodecanoyl-ACP | cytosol | 2.3.1.0 | CELF_RS11460 and CELF_RS11450 | -
11-methyl-3-oxo-dodecanoyl-ACP:NADP+ oxidoreductase | NADPH + H+ + 11-methyl-3-oxo-dodecanoyl-ACP <-> NADP + 11-methyl-3-hydroxy-dodecanoyl-ACP | cytosol | 1.1.1.0 | CELF_RS18410 and CELF_RS17820 and CELF_RS13345 and CELF_RS08645 and CELF_RS16665 and CELF_RS16130 and CELF_RS13330 and CELF_RS13250 | -
11-methyl-3-hydroxy-dodecanoyl-ACP hydro-lyase | 11-methyl-3-hydroxy-dodecanoyl-ACP -> H2O + 11-methyl-trans-dodec-2-enoyl-ACP | cytosol | 4.2.1.0 | - | -
11-methyl-trans-dodec-2-enoyl-ACP:NAD+ oxidoreductase (A-specific) | NADH + H+ + 11-methyl-trans-dodec-2-enoyl-ACP -> NAD + 11-methyl-dodecanoyl-ACP | cytosol | 1.3.1.0 | CELF_RS08650 | -
11-methyl-dodecanoyl-ACP:malonyl-[acyl-carrier-protein] C-acyltransferase (decarboxylating) | Malonyl-acyl-carrierprotein- + 11-methyl-dodecanoyl-ACP -> CO2 + ACP + 13-methyl-3-oxo-tetra-decanoyl-ACP | cytosol | 2.3.1.0 | CELF_RS11460 and CELF_RS11450 | -
13-methyl-3-oxo-tetra-decanoyl-ACP:NADP+ oxidoreductase | NADPH + H+ + 13-methyl-3-oxo-tetra-decanoyl-ACP <-> NADP + 13-methyl-3-hydroxy-tetra-decanoyl-ACP | cytosol | 1.1.1.0 | CELF_RS18410 and CELF_RS17820 and CELF_RS13345 and CELF_RS13330 and CELF_RS08645 and CELF_RS16130 and CELF_RS16665 and CELF_RS13250 | -
13-methyl-3-hydroxy-tetra-decanoyl-ACP hydro-lyase | 13-methyl-3-hydroxy-tetra-decanoyl-ACP -> H2O + 13-methyl-trans-tetra-dec-2-enoyl-ACP | cytosol | 4.2.1.0 | - | -
13-methyl-trans-tetra-dec-2-enoyl-ACP:NAD+ oxidoreductase (A-specific) | NADH + H+ + 13-methyl-trans-tetra-dec-2-enoyl-ACP -> NAD + 13-methyl-tetra-decanoyl-ACP | cytosol | 1.3.1.0 | CELF_RS08650 | -
13-methyl-tetra-decanoyl-ACP:malonyl-[acyl-carrier-protein] C-acyltransferase (decarboxylating) | Malonyl-acyl-carrierprotein- + 13-methyl-tetra-decanoyl-ACP -> CO2 + ACP + 15-methyl-3-oxo-hexa-decanoyl-ACP | cytosol | 2.3.1.0 | CELF_RS11460 and CELF_RS11450 | -
15-methyl-3-oxo-hexa-decanoyl-ACP:NADP+ oxidoreductase | NADPH + H+ + 15-methyl-3-oxo-hexa-decanoyl-ACP <-> NADP + 15-methyl-3-hydroxy-hexa-decanoyl-ACP | cytosol | 1.1.1.0 | CELF_RS18410 and CELF_RS17820 and CELF_RS13345 and CELF_RS08645 and CELF_RS16665 and CELF_RS16130 and CELF_RS13330 and CELF_RS13250 | -
15-methyl-3-hydroxy-hexa-decanoyl-ACP hydro-lyase | 15-methyl-3-hydroxy-hexa-decanoyl-ACP -> H2O + 15-methyl-trans-hexa-dec-2-enoyl-ACP | cytosol | 4.2.1.0 | - | -
15-methyl-trans-hexa-dec-2-enoyl-ACP:NAD+ oxidoreductase (A-specific) | NADH + H+ + 15-methyl-trans-hexa-dec-2-enoyl-ACP -> NAD + 15-methyl-hexa-decanoyl-ACP | cytosol | 1.3.1.0 | CELF_RS08650 | -
4-methyl-3-oxo-pentanoyl-ACP:NADP+ oxidoreductase | NADPH + H+ + 4-methyl-3-oxo-pentanoyl-ACP <-> NADP + 4-methyl-3-hydroxy-pentanoyl-ACP | cytosol | 1.1.1.0 | CELF_RS18410 and CELF_RS17820 and CELF_RS13345 and CELF_RS13330 and CELF_RS08645 and CELF_RS16130 and CELF_RS16665 and CELF_RS13250 | -
4-methyl-3-oxo-hexanoyl-ACP:NADP+ oxidoreductase | NADPH + H+ + 4-methyl-3-oxo-hexanoyl-ACP <-> NADP + 4-methyl-3-hydroxy-hexanoyl-ACP | cytosol | 1.1.1.0 | CELF_RS18410 and CELF_RS17820 and CELF_RS13345 and CELF_RS13330 and CELF_RS08645 and CELF_RS16130 and CELF_RS16665 and CELF_RS13250 | -
4-methyl-3-hydroxy-hexanoyl-ACP hydro-lyase | 4-methyl-3-hydroxy-hexanoyl-ACP -> H2O + 4-methyl-trans-hex-2-enoyl-ACP | cytosol | 4.2.1.0 | - | -
4-methyl-trans-hex-2-enoyl-ACP:NAD+ oxidoreductase (A-specific) | NADH + H+ + 4-methyl-trans-hex-2-enoyl-ACP -> NAD + 4-methyl-hexanoyl-ACP | cytosol | 1.3.1.0 | CELF_RS08650 | -
4-methyl-hexanoyl-ACP:malonyl-[acyl-carrier-protein] C-acyltransferase (decarboxylating) | Malonyl-acyl-carrierprotein- + 4-methyl-hexanoyl-ACP -> CO2 + ACP + 6-methyl-3-oxo-octanoyl-ACP | cytosol | 2.3.1.0 | CELF_RS11460 and CELF_RS11450 | -
6-methyl-3-oxo-octanoyl-ACP:NADP+ oxidoreductase | NADPH + H+ + 6-methyl-3-oxo-octanoyl-ACP <-> NADP + 6-methyl-3-hydroxy-octanoyl-ACP | cytosol | 1.1.1.0 | CELF_RS18410 and CELF_RS17820 and CELF_RS13345 and CELF_RS13330 and CELF_RS08645 and CELF_RS16130 and CELF_RS16665 and CELF_RS13250 | -
6-methyl-3-hydroxy-octanoyl-ACP hydro-lyase | 6-methyl-3-hydroxy-octanoyl-ACP -> H2O + 6-methyl-trans-oct-2-enoyl-ACP | cytosol | 4.2.1.0 | - | -
6-methyl-trans-oct-2-enoyl-ACP:NAD+ oxidoreductase (A-specific) | NADH + H+ + 6-methyl-trans-oct-2-enoyl-ACP -> NAD + 6-methyl-octanoyl-ACP | cytosol | 1.3.1.0 | CELF_RS08650 | -
6-methyl-octanoyl-ACP:malonyl-[acyl-carrier-protein] C-acyltransferase (decarboxylating) | Malonyl-acyl-carrierprotein- + 6-methyl-octanoyl-ACP -> CO2 + ACP + 8-methyl-3-oxo-decanoyl-ACP | cytosol | 2.3.1.0 | CELF_RS11460 and CELF_RS11450 | -
8-methyl-3-oxo-decanoyl-ACP:NADP+ oxidoreductase | NADPH + H+ + 8-methyl-3-oxo-decanoyl-ACP <-> NADP + 8-methyl-3-hydroxy-decanoyl-ACP | cytosol | 1.1.1.0 | CELF_RS18410 and CELF_RS17820 and CELF_RS13345 and CELF_RS08645 and CELF_RS16665 and CELF_RS16130 and CELF_RS13330 and CELF_RS13250 | -
8-methyl-3-hydroxy-decanoyl-ACP hydro-lyase | 8-methyl-3-hydroxy-decanoyl-ACP -> H2O + 8-methyl-trans-dec-2-enoyl-ACP | cytosol | 4.2.1.0 | - | -
8-methyl-trans-dec-2-enoyl-ACP:NAD+ oxidoreductase (A-specific) | NADH + H+ + 8-methyl-trans-dec-2-enoyl-ACP -> NAD + 8-methyl-decanoyl-ACP | cytosol | 1.3.1.0 | CELF_RS08650 | -
8-methyl-decanoyl-ACP:malonyl-[acyl-carrier-protein] C-acyltransferase (decarboxylating) | Malonyl-acyl-carrierprotein- + 8-methyl-decanoyl-ACP -> CO2 + ACP + 10-methyl-3-oxo-dodecanoyl-ACP | cytosol | 2.3.1.0 | CELF_RS11460 and CELF_RS11450 | -
10-methyl-3-oxo-dodecanoyl-ACP:NADP+ oxidoreductase | NADPH + H+ + 10-methyl-3-oxo-dodecanoyl-ACP <-> NADP + 10-methyl-3-hydroxy-dodecanoyl-ACP | cytosol | 1.1.1.0 | CELF_RS18410 and CELF_RS17820 and CELF_RS13345 and CELF_RS08645 and CELF_RS16665 and CELF_RS16130 and CELF_RS13330 and CELF_RS13250 | -
10-methyl-3-hydroxy-dodecanoyl-ACP hydro-lyase | 10-methyl-3-hydroxy-dodecanoyl-ACP -> H2O + 10-methyl-trans-dodec-2-enoyl-ACP | cytosol | 4.2.1.0 | - | -
10-methyl-trans-dodec-2-enoyl-ACP:NAD+ oxidoreductase (A-specific) | NADH + H+ + 10-methyl-trans-dodec-2-enoyl-ACP -> NAD + 10-methyl-dodecanoyl-ACP | cytosol | 1.3.1.0 | CELF_RS08650 | -
10-methyl-dodecanoyl-ACP:malonyl-[acyl-carrier-protein] C-acyltransferase (decarboxylating) | Malonyl-acyl-carrierprotein- + 10-methyl-dodecanoyl-ACP -> CO2 + ACP + 12-methyl-3-oxo-tetra-decanoyl-ACP | cytosol | 2.3.1.0 | CELF_RS11460 and CELF_RS11450 | -
12-methyl-3-oxo-tetra-decanoyl-ACP:NADP+ oxidoreductase | NADPH + H+ + 12-methyl-3-oxo-tetra-decanoyl-ACP <-> NADP + 12-methyl-3-hydroxy-tetra-decanoyl-ACP | cytosol | 1.1.1.0 | CELF_RS18410 and CELF_RS17820 and CELF_RS13345 and CELF_RS13330 and CELF_RS08645 and CELF_RS16130 and CELF_RS16665 and CELF_RS13250 | -
12-methyl-3-hydroxy-tetra-decanoyl-ACP hydro-lyase | 12-methyl-3-hydroxy-tetra-decanoyl-ACP -> H2O + 12-methyl-trans-tetra-dec-2-enoyl-ACP | cytosol | 4.2.1.0 | - | -
12-methyl-trans-tetra-dec-2-enoyl-ACP:NAD+ oxidoreductase (A-specific) | NADH + H+ + 12-methyl-trans-tetra-dec-2-enoyl-ACP -> NAD + 12-methyl-tetra-decanoyl-ACP | cytosol | 1.3.1.0 | CELF_RS08650 | -
12-methyl-tetra-decanoyl-ACP:malonyl-[acyl-carrier-protein] C-acyltransferase (decarboxylating) | Malonyl-acyl-carrierprotein- + 12-methyl-tetra-decanoyl-ACP -> CO2 + ACP + 14-methyl-3-oxo-hexa-decanoyl-ACP | cytosol | 2.3.1.0 | CELF_RS11460 and CELF_RS11450 | -